S94_minglc_871_04-11-2021 (andreas-wagner-uzh/community-assembly-2022): Phenylalanine, tyrosine and tryptophan biosynthesis
Organism: an organism or community that the file does not name
7 reactions.
The model file names no subsystems; reactions are grouped by the subsystem or pathway that their identifiers have in BiGG, VMH, KEGG or MetaCyc, so a group may be only a fragment of its pathway.

1. Prephenate:NADP+ oxidoreductase(decarboxylating)
   NADP + pphn <=> NADPH + CO2 + H+ + p-hydroxyphenylpyruvate  (cytosol)

2. L-Aspartate:2-oxoglutarate aminotransferase
   L-Aspartate + pphn => Oxaloacetate + Pretyrosine  (cytosol)

3. L-arogenate:NAD+ oxidoreductase
   NADP + Pretyrosine => NADPH + CO2 + H+ + L-Tyrosine  (cytosol)

4. L-arogenate:NAD+ oxidoreductase
   NAD + Pretyrosine => NADH + CO2 + H+ + L-Tyrosine  (cytosol)

5. (1S,2R)-1-C-(indol-3-yl)glycerol 3-phosphate
   3ig3p => Glyceraldehyde3-phosphate + indole  (cytosol)

6. Shikimate:pyrroloquinoline-quinone 5-oxidoreductase
   Pyrroloquinoline-quinone + skm <=> PQQH2 + 3dhsk  (cytosol)

7. shikimate:NAD+ 3-oxidoreductase
   NAD + skm <=> NADH + H+ + 3dhsk  (cytosol)